Pentose phosphate pathway in Eubacterium dolichum DSM 3991
Subsystem of EMBL GEMs Eubacterium dolichum DSM 3991, a genome-scale metabolic model of Eubacterium dolichum DSM 3991. It holds 10 reactions and 13 genes.
The model file names no subsystems; reactions are grouped by the subsystem or pathway that their identifiers have in BiGG, VMH, KEGG or MetaCyc, so a group may be only a fragment of its pathway.

reaction | equation | compartment | EC | gene rule | PMID
6-phosphogluconate dehydratase | 6-Phospho-D-gluconate → 2-Dehydro-3-deoxy-D-gluconate 6-phosphate + H2O | cytosol | 4.2.1.12 | - | -
2-dehydro-3-deoxy-phosphogluconate aldolase | 2-Dehydro-3-deoxy-D-gluconate 6-phosphate → Glyceraldehyde 3-phosphate + Pyruvate | cytosol | 4.1.2.55 | EUBDOL_RS01770 or EUBDOL_RS03590 | -
Transaldolase | Glyceraldehyde 3-phosphate + Sedoheptulose 7-phosphate ⇌ D-Erythrose 4-phosphate + D-Fructose 6-phosphate | cytosol | 2.2.1.2 | WP_004798418.1 or EUBDOL_RS03570 | -
Sedoheptulose 1,7-bisphosphate D-glyceraldehyde-3-phosphate-lyase | Sedoheptulose 1,7-bisphosphate ⇌ Dihydroxyacetone phosphate + D-Erythrose 4-phosphate | cytosol | 4.1.2.13 | EUBDOL_RS03345 or EUBDOL_RS03385 | -
Transketolase | D-Erythrose 4-phosphate + D-Xylulose 5-phosphate ⇌ D-Fructose 6-phosphate + Glyceraldehyde 3-phosphate | cytosol | 2.2.1.1 | WP_004797741.1 and EUBDOL_RS01325 | -
Transketolase | Alpha-D-Ribose 5-phosphate + D-Xylulose 5-phosphate ⇌ Glyceraldehyde 3-phosphate + Sedoheptulose 7-phosphate | cytosol | 2.2.1.1 | WP_004797741.1 and EUBDOL_RS01325 | -
Phosphofructokinase (s7p) | ATP + Sedoheptulose 7-phosphate → ADP + H+ + Sedoheptulose 1,7-bisphosphate | cytosol | 2.7.1.11 | pfkA | -
Glucose 6 phosphate isomerase | D-Glucose 6-phosphate ⇌ Beta D glucose 6 phosphate | cytosol | 5.3.1.9 | EUBDOL_RS07245 | -
Ribose-5-phosphate isomerase | Alpha-D-Ribose 5-phosphate ⇌ D-Ribulose 5-phosphate | cytosol | 5.3.1.6 | rpiB | -
Ribulose 5-phosphate 3-epimerase | D-Ribulose 5-phosphate ⇌ D-Xylulose 5-phosphate | cytosol | 5.1.3.1 | WP_004798516.1 or rpe | -